1658109.0 (lanl/friendlyNets), a genome-scale metabolic model of Candidatus Stoquefichus sp. SB1: subsystems with one or two reactions
The model file names no subsystems; reactions are grouped by the subsystem or pathway that their identifiers have in BiGG, VMH, KEGG or MetaCyc, so a group may be only a fragment of its pathway.

Biosynthesis of siderophore group nonribosomal peptides
- H2O + Isochorismate -> Pyruvate + 2,3-Dihydroxy-2,3-dihydrobenzoate in the cytosol. Isochorismate pyruvate-hydrolase (EC 3.3.2.1), encoded by WP_050636591.1.

(aminomethyl)phosphonate degradation
- H2O + PPi -> 2 Phosphate + H+ in the cytosol. diphosphate phosphohydrolase (EC 3.6.1.1), encoded by WP_050637519.1 or WP_232780321.1 or WP_050637418.1 or WP_050636113.1.

Taurine and hypotaurine metabolism
- ATP + Acetate <-> Acetylphosphate + ADP in the cytosol. ATP:acetate phosphotransferase (EC 2.7.2.1, 2.7.2.15), encoded by WP_050636404.1 or WP_050635360.1.

Phenylalanine metabolism
- Acetaldehyde + NAD + CoA <-> NADH + Acetyl-CoA + H+ in the cytosol. acetaldehyde:NAD+ oxidoreductase (CoA-acetylating) (EC 1.2.1.10), encoded by WP_050637349.1 or WP_050635300.1 or WP_050636901.1 or WP_050637483.1 or WP_050637483.1.
- 2-Oxoglutarate + L-Phenylalanine <-> L-Glutamate + Phenylpyruvate in the cytosol. L-Phenylalanine:2-oxoglutarate aminotransferase (EC 2.6.1.1, 2.6.1.5, 2.6.1.57), encoded by WP_050637389.1 or WP_050636811.1 or WP_050636362.1 or WP_050636244.1 or WP_050636818.1 or WP_050635501.1 or WP_050637417.1.

Fatty Acid Degradation
- 2 Acetyl-CoA <-> Acetoacetyl-CoA + CoA in the cytosol. Acetyl-CoA:acetyl-CoA C-acetyltransferase (EC 2.3.1.9), encoded by WP_050636068.1.

Phosphonate and phosphinate metabolism
- Ciliatine + Pyruvate <-> L-Alanine + Phosphonoacetaldehyde in the cytosol. (2-Aminoethyl)phosphonate:pyruvate aminotransferase (EC 2.6.1.37), encoded by WP_050636235.1.
- Phosphonoacetaldehyde + H2O -> Phosphate + H+ + Acetaldehyde in the cytosol. 2-Phosphonoacetaldehyde phosphonohydrolase (EC 3.11.1.1), encoded by WP_050636236.1.

L-lysine biosynthesis I
- L-Aspartate4-semialdehyde + Pyruvate -> Dihydrodipicolinate + 2 H2O + H+ in the cytosol. L-Aspartate-4-semialdehyde hydro-lyase (adding pyruvate and cyclizing) (EC 4.2.1.52), encoded by WP_050635634.1 or WP_050636947.1.

Riboflavin metabolism
- Riboflavin + ATP -> FMN + ADP + H+ in the cytosol. ATP:riboflavin 5'-phosphotransferase (EC 2.7.1.26), encoded by WP_050635522.1.
- ATP + FMN -> FAD + PPi in the cytosol. ATP:FMN adenylyltransferase (EC 2.7.7.2), encoded by WP_050635522.1.

Carbon fixation in photosynthetic organisms
- Sedoheptulose 1,7-bisphosphate <-> D-Erythrose4-phosphate + Glycerone-phosphate in the cytosol. Sedoheptulose 1,7-bisphosphate D-glyceraldehyde-3-phosphate-lyase (EC 4.1.2.-, 4.1.2.13), encoded by WP_050637989.1.
- D-fructose-6-phosphate + Glyceraldehyde3-phosphate <-> D-Xylulose5-phosphate + D-Erythrose4-phosphate in the cytosol. D-Fructose 6-phosphate:D-glyceraldehyde-3-phosphate glycolaldehyde transferase (EC 2.2.1.1), encoded by WP_050635643.1.

Ascorbate and aldarate metabolism
- L-Arabinonate -> 2-Dehydro-3-deoxy-L-pentonate + H2O in the cytosol. L-Arabinonate hydro-lyase (EC 4.2.1.25), encoded by WP_050636286.1.

superoxide radicals degradation
- O2 + H2O2 -> 2 O2- + 2 H+ in the cytosol. Superoxide:superoxide oxidoreductase (EC 1.15.1.1), encoded by WP_050636867.1.

rubber biosynthesis
- Farnesyldiphosphate + Isopentenyldiphosphate -> trans,trans,cis-Geranylgeranyl diphosphate + PPi + H+ in the cytosol. Farnesyl diphosphate:Isopentenyl diphosphate farnesyl cistransferase (EC 2.5.1.-), encoded by WP_050635727.1.

Butanoate metabolism
- Butanal + NADH + H+ <-> n-Butanol + NAD in the cytosol. rxn02527 (EC 1.1.1.-), encoded by WP_050637932.1 or WP_050635315.1 or WP_050635319.1.
- Acetoacetate + ATP + CoA -> PPi + AMP + H+ + Acetoacetyl-CoA in the cytosol. Acetoacetate:CoA ligase (AMP-forming) (EC 6.2.1.16), encoded by WP_050636997.1.

glycerol degradation V
- Glycerone + Phosphoenolpyruvate <-> Pyruvate + Glycerone-phosphate in the cytosol. Phosphoenolpyruvate:glycerone phosphotransferase (EC 2.7.1.121), encoded by WP_050637721.1 or WP_050638488.1.

Glutathione metabolism
- H2O + Cys-Gly <-> Glycine + L-Cysteine in the cytosol. L-cysteinylglycine dipeptidase (EC 3.4.11.1, 3.4.11.2, 3.4.11.23), encoded by WP_050635907.1 or WP_050635513.1 or WP_050637799.1 or WP_050636934.1.
- L-Glutamate + Cys-Gly -> H2O + GSH in the cytosol. glutathione gamma-glutamylaminopeptidase (EC 2.3.2.2, 3.4.19.13), no gene assigned.

ATP biosynthesis
- ADP [cytosol] + Phosphate [cytosol] + 4 H+ [extracellular space] <-> H2O [cytosol] + ATP [cytosol] + 3 H+ [cytosol]. F(1)-ATPase (EC 3.6.3.14, 7.1.2.2), encoded by WP_050636913.1 or WP_050636915.1 or WP_050636914.1 or (WP_050636912.1 and WP_050636909.1 and WP_050636916.1 and WP_050636910.1 and WP_050636908.1 and WP_050636911.1).

adenosylcobalamin biosynthesis II (aerobic)
- S-Adenosyl-L-methionine + UroporphyrinogenIII <-> Precorrin 1 + S-Adenosyl-homocysteine + H+ in the cytosol. S-adenosyl-L-methionine:uroporphyrinogen-III C-methyltransferase (EC 2.1.1.107), encoded by WP_050637917.1.
- S-Adenosyl-L-methionine + Precorrin 1 <-> Precorrin 2 + S-Adenosyl-homocysteine in the cytosol. S-adenosyl-L-methionine:precorrin-1 C-methyltransferase (EC 2.1.1.107), encoded by WP_050637917.1.

D-Alanine metabolism
- L-Alanine <-> D-Alanine in the cytosol. alanine racemase (EC 5.1.1.1), encoded by WP_050635933.1 or WP_050638528.1 or WP_050635796.1.
- ATP + 2 D-Alanine -> ADP + Phosphate + H+ + Ala-Ala in the cytosol. D-AlanineD-Alanine ligase (ADP-forming) (EC 6.3.2.4), encoded by WP_050637428.1.

superpathway of methylglyoxal degradation
- D-Lactate + Ubiquinone-8 -> Pyruvate + Ubiquinol-8 in the cytosol. D-lactate dehydrogenase (EC 1.1.-.-, 1.1.2.4, 1.1.5.-), encoded by WP_050637802.1.

ophiobolin F biosynthesis
- Geranylgeranyl diphosphate + Isopentenyldiphosphate -> pendp + PPi + H+ in the cytosol. geranylgeranyl-diphosphate:isopentenyl-diphosphate transtransferase (EC 2.5.1.81), encoded by WP_050638092.1.

enterobacterial common antigen biosynthesis
- UDP-N-acetylglucosamine + Undecaprenylphosphate <-> Undecaprenyl diphospho N-acetyl-glucosamine + UMP in the cytosol. UDP-N-acetyl-D-glucosamine:undecaprenyl-phosphate N-acetyl-D-glucosamine phosphotransferase (EC 2.7.8.33), encoded by WP_050637037.1.

phenylmercury acetate degradation
- Hg + NADP <-> NADPH + H+ + Hg2+ in the cytosol. Hg:NADP+ oxidoreductase (EC 1.16.1.1), encoded by WP_050638553.1.

Benzoate degradation
- 4-Carboxymuconolactone + H+ -> 3-oxoadipate-enol-lactone + CO2 in the cytosol. 4-Carboxymuconolactone carboxy-lyase (EC 4.1.1.44), encoded by WP_050637155.1 or WP_050635321.1.

long-chain fatty acid activation
- ATP + CoA + ocdca -> PPi + AMP + H+ + strcoa in the cytosol. acyl-coenzyme A ligase (EC 6.2.1.3), encoded by WP_050636997.1.
- ATP + CoA + Myristic acid -> PPi + AMP + H+ + Myristoyl-CoA in the cytosol. acyl-coenzyme A ligase (EC 6.2.1.3), encoded by WP_050636997.1.

beta-Alanine metabolism
- beta-Alanine + NADH + 2 H+ <-> 3-Aminopropanal + H2O + NAD in the cytosol. 3-aminopropanal:NAD+ oxidoreductase (EC 1.2.1.-, 1.2.1.19, 1.2.1.3), encoded by WP_050636902.1.

Aminobenzoate degradation
- 4-Nitrophenyl phosphate + H2O -> PNP + Phosphate in the cytosol. 4-Nitrophenyl phosphate phosphohydrolase (EC 3.1.3.1, 3.1.3.2, 3.1.3.41), encoded by WP_050636114.1.

Lipopolysaccharide biosynthesis
- UDP-N-acetylglucosamine + H+ + HMA -> UDP-3-O-(beta-hydroxymyristoyl)-N-acetylglucosamine + ACP in the cytosol. (R)-3-Hydroxytetradecanoly-[acyl-carrier-protein]:UDP-N-acetyl-glucosamine 3-O-(3-hydroxytetradecanoyl)transferase (EC 2.3.1.129), encoded by WP_050636320.1 or WP_050636335.1.

9-decynoate biosynthesis
- ATP + Decanoate + ACP -> PPi + AMP + H+ + Decanoyl-ACP in the cytosol. acyl-[acyl-carrier-protein] synthetase  (n-C10:0) (EC 6.2.1.20), encoded by WP_050636320.1 or WP_050636335.1.

sedoheptulose bisphosphate bypass
- ATP + Sedoheptulose7-phosphate -> ADP + H+ + Sedoheptulose 1,7-bisphosphate in the cytosol. ATP:Sedoheptulose 7-phosphate 1-phosphotransferase (EC 2.7.1.11), encoded by WP_050635750.1 or WP_050636898.1 or WP_050635852.1 or WP_050636296.1.

thiamine diphosphate biosynthesis I (E. coli)
- (2R,5Z)-4-methyl-5-[2-(phosphonatooxy)ethylidene]-2,5-dihydro-1,3-thiazole-2-carboxylate + 2 H+ + 4-Amino-2-methyl-5-diphosphomethylpyrimidine -> CO2 + PPi + Thiamine phosphate in the cytosol. thiamin phosphate synthase (EC 2.5.1.3), encoded by WP_050637557.1.

cytidylyl molybdenum cofactor biosynthesis
- Mo-molybdopterin + CTP <-> MCD + PPi in the cytosol. molybdenum cofactor cytidylyltransferase (EC 2.7.7.76), encoded by WP_232780351.1.

prenylated FMNH2 biosynthesis
- FMNH2 + DMAP <-> 3,3,4,5-tetramethyl-7-[(2S,3S,4R)-2,3,4-trihydroxy-5-(phosphonatooxy)pentyl]-2,3-dihydro-1H,7H-naphtho[1,8-fg]pteridine-9,11(8H,10H)-dione + Phosphate in the cytosol. rxn46694_c0 (EC 2.5.1.129), encoded by WP_050638126.1.

methylerythritol phosphate pathway I
- Oxidized-flavodoxins + H2O + 1-Hydroxy-2-methyl-2-butenyl 4-diphosphate <-> Reduced-flavodoxins + 2 H+ + 2-C-methyl-D-erythritol2-4-cyclodiphosphate in the cytosol. rxn43581_c0 (EC 1.17.7.3), encoded by WP_198527313.1.

glycogen degradation I
- Phosphate + Maltotetraose -> Glucose-1-phosphate + Amylotriose in the cytosol. maltodextrin phosphorylase (EC 2.4.1.1), encoded by WP_050637866.1.

Lysine degradation
- 2-Oxo-6-aminocaproate -> delta1-Piperideine-2-carboxylate + H2O + H+ in the cytosol. 6-Amino-2-oxohexanoate cyclation, no gene assigned.

Tryptophan metabolism
- 2-Amino-3-carboxymuconate semialdehyde -> Quinolinate + H2O in the cytosol. rxn02989, no gene assigned.

L-lysine degradation VII
- H2O2 + 2-Oxo-6-aminocaproate -> 5-Aminopentanoate + H2O + CO2 in the cytosol. RXN-8243, no gene assigned.

superpathway of chorismate metabolism
- 1-4-Dihydroxy-2-naphthoate + Farnesylfarnesylgeraniol -> 2-Demethylmenaquinol 8 + CO2 + PPi in the cytosol. 1,4-dihydroxy-2-naphthoate octaprenyltransferase (EC 2.5.1.74), no gene assigned.
- S-Adenosyl-L-methionine + 2-Demethylmenaquinol 8 -> S-Adenosyl-homocysteine + H+ + Menaquinol 8 in the cytosol. S-adenosylmethione:2-demthylmenaquinole methyltransferase (menaquinone 8) (EC 2.1.1.163), no gene assigned.

poly(ribitol phosphate) wall teichoic acid biosynthesis I (B. subtilis)
- UDP-N-acetyl-D-mannosamine + Undecaprenyl diphospho N-acetyl-glucosamine -> UDP + N-Acetyl-beta-D-mannosaminyl-1,4-N-acetyl-D- glucosaminyldiphosphoundecaprenol in the cytosol. UDP-N-acetyl-D-mannosamine:N-acetyl-beta-D-glucosaminyldiphosphoundecaprenol beta-1,4-N-acetylmannosaminyltransferase (EC 2.4.1.187), no gene assigned.

pyridoxal 5'-phosphate biosynthesis II
- L-Glutamine + ribose-5-phosphate + Glyceraldehyde3-phosphate -> 3 H2O + Phosphate + Pyridoxal phosphate + L-Glutamate + H+ in the cytosol. pyridoxal 5'-phosphate synthase (glutamine hydrolyzing) (EC 4.3.3.6), no gene assigned.

mixed acid fermentation
- Phosphate + Oxaloacetate -> Phosphoenolpyruvate + H2CO3 in the cytosol. phosphate:oxaloacetate carboxy-lyase (phosphorylating) (EC 4.1.1.31), no gene assigned.

L-methionine biosynthesis I
- Dehydroalanine -> 2-iminiopropanoate in the cytosol. rxn41492_c0, no gene assigned.
- H2O + 2-iminiopropanoate -> NH3 + Pyruvate in the cytosol. rxn44493_c0, no gene assigned.

L-cysteine degradation II
- L-Cysteine -> H+ + H2S + Dehydroalanine in the cytosol. rxn47875_c0, no gene assigned.